One subsystem of 371601.815 (emmamglass/ProbioticsAndWomensHealth), a genome-scale metabolic model of Bacteroides xylanisolvens: 11 reactions and 19 genes.
The model file names no subsystems; reactions are grouped by the subsystem or pathway that their identifiers have in BiGG, VMH, KEGG or MetaCyc, so a group may be only a fragment of its pathway.
Identifiers like bxy:BXY_06120 are KEGG genes, often of other species, which seem to stand in for this genome's matching genes.

reaction | equation | compartment | EC | gene rule | PMID
Succinate Thiokinase | ATP + CoA + Succinate <-> ADP + Phosphate + Succinyl-CoA | cytosol | 6.2.1.5 | bxy:BXY_06120 or bxy:BXY_06130 | -
2-oxoacid dehydrogenase family protein | Succinyl-CoA + Dihydrolipoamide-E <-> S-Succinyldihydrolipoamide-E + CoA | cytosol | 2.3.1.61 | bxy:BXY_15210 | -
Complex_II | Succinate + Q <-> Fumarate + QH2 | cytosol | 1.3.5.1 | boa:Bovatus_03086 or caba:SBC2_75270 or boa:Bovatus_03087 or bxy:BXY_21340 | -
Fumarate Hydratase | L-Malate <-> H2O + Fumarate | cytosol | 4.2.1.2 | boa:Bovatus_02322 | -
Malate Dehydrogenase (Nad) | L-Malate + NAD <-> NADH + Oxaloacetate + H+ | cytosol | 1.1.1.299, 1.1.1.37 | bxy:BXY_30180 or bxy:BXY_17090 | -
Citrate Synthase | H2O + Acetyl-CoA + Oxaloacetate -> CoA + H+ + Citrate | cytosol | 2.3.3.1, 2.3.3.16, 2.3.3.3 | bxy:BXY_12330 or sct:SCAT_0864 | -
Aconitate Hydratase | Citrate <-> H2O + cis-Aconitate | cytosol | 4.2.1.3, 4.2.1.4 | bxy:BXY_12310 or hyf:DTO96_101282 | -
Aconitate Hydratase, Cytoplasmic, Putative / Citrate Hydro-Lyase/Aconitase, Putative | cis-Aconitate + H2O <-> Isocitrate | cytosol | 4.2.1.3 | bxy:BXY_12310 or hyf:DTO96_101282 | -
Isocitrate:Nadp+ Oxidoreductase | NADP + Isocitrate <-> NADPH + H+ + Oxalosuccinate | cytosol | 1.1.1.42 | bxy:BXY_12320 | -
IDH (ambiguous) | Oxalosuccinate + H+ -> CO2 + 2-Oxoglutarate | cytosol | 1.1.1.42, 4.1.1.- | bxy:BXY_12320 | -
Pyruvic Carboxylase | ATP + Pyruvate + H2CO3 -> ADP + Phosphate + Oxaloacetate + H+ | cytosol | 6.4.1.1 | bxy:BXY_21570 or hty:BN2458_PEG0775 or scc:Spico_1310 or boa:Bovatus_01783 | -

Genes: bxy:BXY_06120, bxy:BXY_06130, boa:Bovatus_03086, caba:SBC2_75270, boa:Bovatus_03087, bxy:BXY_21340, bxy:BXY_30180, bxy:BXY_17090, bxy:BXY_12310, hyf:DTO96_101282, bxy:BXY_21570, hty:BN2458_PEG0775, scc:Spico_1310, boa:Bovatus_01783, bxy:BXY_12330, sct:SCAT_0864, bxy:BXY_15210, bxy:BXY_12320, boa:Bovatus_02322

Subsystem: Citrate cycle (TCA cycle)